Phospholipid Biosynthesis CL(14:0/16:1(9Z)/18:1(9Z)/14:0) (SMP0603071, PW642167)

Organism: Escherichia coli O157:H7 str. EC4115
Category: Metabolite Pathway / Metabolic
Propagated by homology from PW001042

Summary:
Phospholipids are membrane components in E. coli. The major phospholipids of E. coli are phosphatidylethanolamine, phosphatidylglycerol, and cardiolipin. All phospholipids contain sn-glycerol-3-phosphate esterified with fatty acids at the sn-1 and sn-2 positions. The reaction starts from a glycerone phosphate (dihydroxyacetone phosphate) produced in glycolysis. The glycerone phosphate is transformed into an sn-glycerol 3-phosphate (glycerol 3 phosphate) by NADPH-driven glycerol-3-phosphate dehydrogenase. sn-Glycerol 3-phosphate is transformed to a 1-acyl-sn-glycerol 3-phosphate (lysophosphatidic acid). This can be achieved by an sn-glycerol-3-phosphate acyltransferase that interacts either with a long-chain acyl-CoA or with an acyl-[acp]. The 1-acyl-sn-glycerol 3-phosphate is transformed into a 1,2-diacyl-sn-glycerol 3-phosphate (phosphatidic acid) through a 1-acylglycerol-3-phosphate O-acyltransferase. This compound is then converted into a CPD-diacylglycerol through a CTP phosphatidate cytididyltransferase. CPD-diacylglycerol can be transformed either into an L-1-phosphatidylserine or an L-1-phosphatidylglycerol-phosphate through a phosphatidylserine synthase or a phosphatidylglycerophosphate synthase, respectively. The L-1-phosphatidylserine transforms into L-1-phosphatidylethanolamine through a phosphatidylserine decarboxylase. On the other hand, L-1-phosphatidylglycerol-phosphate gets transformed into an L-1-phosphatidyl-glycerol through a phosphatidylglycerophosphatase. These 2 products combine to produce a cardiolipin and an ethanolamine. The L-1 phosphatidyl-glycerol can also interact with cardiolipin synthase resulting in a glycerol and a cardiolipin.

References:
PMID 8041620, PMID 9278503, PMID 16738553, PMID 10074094, PMID 6251087, PMID 6997313, PMID 1557036, PMID 2995358, PMID 2002065, PMID 9205837, PMID 3042771, PMID 7610040, PMID 3003065, PMID 8195097, PMID 9097040, PMID 2846511, PMID 8940025